One subsystem of alpha_day_RS_DM (Subasree514/Flux_Simulations), a genome-scale metabolic model of an organism or community that the file does not name: 3 reactions.

reaction | equation | compartment | EC | gene rule | PMID
CHORISMATEMUT-RXN:Chorismate mutase | Chorismate → Prephenate | plastid | 5.4.99.5 | - | -
PREPHENATEDEHYDROG-RXN:Prephenate dehydrogenase | NAD + Prephenate → CARBON-DIOXIDE + NADH + P-HYDROXY-PHENYLPYRUVATE | plastid | 1.3.1.12 | - | -
TYROSINE-AMINOTRANSFERASE-RXN:Aromatic amino acid transferase | L-Glutamate + P-HYDROXY-PHENYLPYRUVATE ⇌ 2-KETOGLUTARATE + L-Tyrosine | plastid | 2.6.1.57 | - | -

Subsystem: L-tyrosine biosynthesis I